One subsystem of AGORA2 Enterococcus faecium E980, a genome-scale metabolic model of Enterococcus faecium E980, version 2.01: 3 reactions and 5 genes.

reaction | equation | compartment | EC | gene rule | PMID
Superoxide Dismutase | 2 H+ + 2 superoxide => Hydrogen peroxide + O2 | cytosol | 1.15.1.1 | EFME980_RS14370 | -
hydrogen peroxide reductase (thioredoxin) | Hydrogen peroxide + Reduced thioredoxin => 2 H2O + Oxidized thioredoxin | cytosol | 1.11.1.7 | WP_002292093.1 or EFME980_RS07510 | -
Hydrogen-Peroxide:Hydrogen-Peroxide Oxidoreductase Ec:1.11.1.6 | 2 Hydrogen peroxide => 2 H2O + O2 | cytosol | 1.11.1.6 | (EFME980_RS08970 or EFME980_RS12185) or (EFME980_RS12185 or EFME980_RS08970) | -

Genes: EFME980_RS14370, WP_002292093.1, EFME980_RS07510, EFME980_RS08970, EFME980_RS12185

Subsystem: ROS detoxification